Ubiquinone and other terpenoid-quinone biosynthesis in Penicillium chrysogenum (strain ATCC 28089 / DSM 1075 / Wisconsin 54-1255)
Subsystem of Path2Models BMID000000141537, a genome-scale metabolic model of Penicillium chrysogenum (strain ATCC 28089 / DSM 1075 / Wisconsin 54-1255). It holds 11 reactions and 12 genes.
The model assigns no subsystems; reactions are grouped by the KEGG pathway of their KEGG reaction, so a group may be only a fragment of its pathway. Arrows are two-way because the pipeline did not curate directions.

- CO(2) + homogentisate <-> 3-(4-hydroxyphenyl)pyruvate + dioxygen in the intracellular. 4-Hydroxyphenylpyruvate:oxygen oxidoreductase (hydroxylating,decarboxylating) (EC 1.13.11.27), encoded by Pc12g09060 or Pc12g13180 or Pc13g08330 or Pc22g07130. KEGG R02521.
- 2-oxoglutarate + L-tyrosine zwitterion <-> 3-(4-hydroxyphenyl)pyruvate + L-glutamate in the intracellular. L-tyrosine:2-oxoglutarate aminotransferase (EC 2.6.1.1, 2.6.1.5, 2.6.1.57, 2.6.1.9), encoded by Pc12g11860 or Pc22g13130 or Pc22g19440 or Pc16g12660. KEGG R00734.
- H2O + 2-Polyprenyl-6-methoxy-1,4-benzoquinone <-> dioxygen + 2-Polyprenyl-6-methoxyphenol in the intracellular. R08773 (EC 1.14.13.-), encoded by Pc22g02890. KEGG R08773.
- H2O + 2-hexaprenyl-6-methoxy-1,4-benzoquinone <-> dioxygen + 2-hexaprenyl-6-methoxyphenol in the intracellular. R04982 (EC 1.14.13.-), encoded by Pc22g02890. KEGG R04982.
- H2O + NADP(+) + 2-Polyprenyl-3-methyl-5-hydroxy-6-methoxy-1,4-benzoquinone <-> H(+) + dioxygen + NADPH + 2-Polyprenyl-3-methyl-6-methoxy-1,4-benzoquinone in the intracellular. R08775 (EC 1.14.13.-), encoded by Pc20g05040. KEGG R08775.
- S-adenosyl-L-homocysteine + 2-Polyprenyl-3-methyl-6-methoxy-1,4-benzoquinone <-> S-adenosyl-L-methionine + 2-Polyprenyl-6-methoxy-1,4-benzoquinone in the intracellular. R08774 (EC 2.1.1.201), encoded by Pc12g08680. KEGG R08774.
- H(+) + S-adenosyl-L-homocysteine + 2-Hexaprenyl-3-methyl-6-methoxy-1,4-benzoquinone <-> S-adenosyl-L-methionine + 2-hexaprenyl-6-methoxy-1,4-benzoquinone in the intracellular. R04983 (EC 2.1.1.201), encoded by Pc12g08680. KEGG R04983.
- H(+) + H2O + NADP(+) + 2-Hexaprenyl-3-methyl-5-hydroxy-6-methoxy-1,4-benzoquinone <-> H(+) + dioxygen + NADPH + 2-Hexaprenyl-3-methyl-6-methoxy-1,4-benzoquinone in the intracellular. R04984 (EC 1.14.13.-), encoded by Pc20g05040. KEGG R04984.
- H(+) + diphosphate(3-) + 4-Hydroxy-3-polyprenylbenzoate <-> 4-hydroxybenzoate + all-trans-Polyprenyl diphosphate in the intracellular. Polyisopentenylpyrolinate:4-hydroxybenzoate nonaprenyltransferase (EC 2.5.1.-, 2.5.1.39), encoded by Pc20g00240. KEGG R05000.
- all-trans-Hexaprenyl diphosphate + 4-hydroxybenzoate <-> diphosphate(3-) + 3-hexaprenyl-4-hydroxybenzoate in the intracellular. R05616 (EC 2.5.1.-, 2.5.1.39), encoded by Pc20g00240. KEGG R05616.
- H(+) + diphosphate(3-) + nonaprenyl-4-hydroxybenzoate <-> 4-hydroxybenzoate + Solanesyl diphosphate in the intracellular. solanesyl-diphosphate:4-hydroxybenzoate nonaprenyltransferase (EC 2.5.1.39), encoded by Pc20g00240. KEGG R07273.